Chondroitin sulfate degradation in Homo sapiens
Subsystem of blankName (saracardoso/Metabolic_Models), a genome-scale metabolic model of Homo sapiens. It holds 44 reactions and 17 genes.

1. MAR07501
   chondroitin sulfate A (GalNAc4S-GlcA) proteoglycan + H2O => [protein]-L-serine + chondroitin sulfate A (GalNAc4S-GlcA), free chain  (lysosome) Closed in the default model.

2. MAR07502, EC 3.1.6.12
   chondroitin sulfate A (GalNAc4S-GlcA), free chain + H2O => chondroitin sulfate A (GalNAc4S-GlcA), degradation product 1 + H+ + sulfate  (lysosome)
   Genes: ARSB Closed in the default model.

3. MAR07504, EC 3.2.1.52
   chondroitin sulfate A (GalNAc4S-GlcA), degradation product 1 + H2O => chondroitin sulfate A (GalNAc4S-GlcA), degradation product 2 + N-acetylgalactosamine  (lysosome)
   Genes: HEXB or HEXD or HEXA Closed in the default model.

4. MAR07505, EC 3.2.1.31
   chondroitin sulfate A (GalNAc4S-GlcA), degradation product 2 + H2O => chondroitin sulfate A (GalNAc4S-GlcA), degradation product 3 + glucuronate  (lysosome)
   Genes: KL or GUSB Closed in the default model.

5. MAR07506, EC 3.1.6.12
   chondroitin sulfate A (GalNAc4S-GlcA), degradation product 3 + H2O => chondroitin sulfate A (GalNAc4S-GlcA), degradation product 4 + H+ + sulfate  (lysosome)
   Genes: ARSB

6. MAR07507, EC 3.2.1.35, 3.2.1.52
   chondroitin sulfate A (GalNAc4S-GlcA), degradation product 4 + H2O => chondroitin sulfate A (GalNAc4S-GlcA), degradation product 5 + N-acetylgalactosamine  (lysosome)
   Genes: HEXB or HYAL2 or HYAL4 or SPAM1 or HYAL1 or HEXD or HYAL3 or HEXA

7. MAR07508
   chondroitin sulfate A (GalNAc4S-GlcA), degradation product 5 + 4 H2O => D-xylose + 2 galactose + glucuronate + H+ + sulfate  (lysosome)

8. MAR07503, EC 3.2.1.35, 3.2.1.52
   chondroitin sulfate A (GalNAc4S-GlcA), free chain + 2 H2O => chondroitin sulfate A (GalNAc4S-GlcA), degradation product 2 + H+ + N-acetylgalactosamine + sulfate  (lysosome)
   Genes: HEXB or HYAL2 or HYAL4 or SPAM1 or HYAL1 or HEXD or HYAL3 or HEXA Closed in the default model.

9. MAR07513
   chondroitin sulfate B - dermatan sulfate (IdoA2S-GalNAc4S) proteoglycan + H2O => [protein]-L-serine + chondroitin sulfate B - dermatan sulfate (IdoA2S-GalNAc4S), free chain  (lysosome)

10. MAR07514, EC 3.1.6.12
   chondroitin sulfate B - dermatan sulfate (IdoA2S-GalNAc4S), free chain + H2O => chondroitin sulfate B - dermatan sulfate (IdoA2S-GalNAc4S), degradation product 1 + H+ + sulfate  (lysosome)
   Genes: ARSB Closed in the default model.

11. MAR07516, EC 3.2.1.52
   chondroitin sulfate B - dermatan sulfate (IdoA2S-GalNAc4S), degradation product 1 + H2O => chondroitin sulfate B - dermatan sulfate (IdoA2S-GalNAc4S), degradation product 2 + N-acetylgalactosamine  (lysosome)
   Genes: HEXB or HEXD or HEXA Closed in the default model.

12. MAR07517, EC 3.1.6.13
   chondroitin sulfate B - dermatan sulfate (IdoA2S-GalNAc4S), degradation product 2 + H2O => chondroitin sulfate B - dermatan sulfate (IdoA2S-GalNAc4S), degradation product 3 + H+ + sulfate  (lysosome)
   Genes: IDS

13. MAR07518, EC 3.2.1.76
   chondroitin sulfate B - dermatan sulfate (IdoA2S-GalNAc4S), degradation product 3 + H2O => chondroitin sulfate A (GalNAc4S-GlcA), degradation product 3 + L-iduronic acid  (lysosome)
   Genes: IDUA

14. MAR07515, EC 3.2.1.35, 3.2.1.52
   chondroitin sulfate B - dermatan sulfate (IdoA2S-GalNAc4S), free chain + 2 H2O => chondroitin sulfate B - dermatan sulfate (IdoA2S-GalNAc4S), degradation product 2 + H+ + N-acetylgalactosamine + sulfate  (lysosome)
   Genes: HEXB or HYAL2 or HYAL4 or SPAM1 or HYAL1 or HEXD or HYAL3 or HEXA

15. MAR07525
   chondroitin sulfate C (GalNAc6S-GlcA) proteoglycan + H2O => [protein]-L-serine + chondroitin sulfate C (GalNAc6S-GlcA), free chain  (lysosome)

16. MAR07526, EC 3.1.6.4, 3.2.1.18, 3.2.1.23, 3.4.16.5
   chondroitin sulfate C (GalNAc6S-GlcA), free chain + H2O => chondroitin sulfate C (GalNAc6S-GlcA), degradation product 1 + H+ + sulfate  (lysosome)
   Genes: CTSA and GALNS and GLB1 and NEU1

17. MAR07528, EC 3.2.1.52
   chondroitin sulfate C (GalNAc6S-GlcA), degradation product 1 + H2O => chondroitin sulfate C (GalNAc6S-GlcA), degradation product 2 + N-acetylgalactosamine  (lysosome)
   Genes: HEXB or HEXD or HEXA

18. MAR07529, EC 3.2.1.31
   chondroitin sulfate C (GalNAc6S-GlcA), degradation product 2 + H2O => chondroitin sulfate C (GalNAc6S-GlcA), degradation product 3 + glucuronate  (lysosome)
   Genes: KL or GUSB

19. MAR07530, EC 3.1.6.4, 3.2.1.18, 3.2.1.23, 3.4.16.5
   chondroitin sulfate C (GalNAc6S-GlcA), degradation product 3 + H2O => chondroitin sulfate C (GalNAc6S-GlcA), degradation product 4 + H+ + sulfate  (lysosome)
   Genes: CTSA and GALNS and GLB1 and NEU1

20. MAR07532, EC 3.2.1.52
   chondroitin sulfate C (GalNAc6S-GlcA), degradation product 4 + H2O => chondroitin sulfate C (GalNAc6S-GlcA), degradation product 5 + N-acetylgalactosamine  (lysosome)
   Genes: HEXB or HEXD or HEXA

21. MAR07533
   chondroitin sulfate C (GalNAc6S-GlcA), degradation product 5 + 4 H2O => D-xylose + 2 galactose + glucuronate + H+ + sulfate  (lysosome)

22. MAR07531, EC 3.2.1.52
   chondroitin sulfate C (GalNAc6S-GlcA), degradation product 3 + 2 H2O => chondroitin sulfate C (GalNAc6S-GlcA), degradation product 5 + H+ + N-acetylgalactosamine + sulfate  (lysosome)
   Genes: HEXB or HEXD or HEXA Closed in the default model.

23. MAR07527, EC 3.2.1.52
   chondroitin sulfate C (GalNAc6S-GlcA), free chain + 2 H2O => chondroitin sulfate C (GalNAc6S-GlcA), degradation product 2 + H+ + N-acetylgalactosamine + sulfate  (lysosome)
   Genes: HEXB or HEXD or HEXA Closed in the default model.

24. MAR07541
   chondroitin sulfate D (GlcNAc6S-GlcA2S) proteoglycan + H2O => [protein]-L-serine + chondroitin sulfate D (GlcNAc6S-GlcA2S), free chain  (lysosome)

25. MAR07542, EC 3.1.6.4, 3.2.1.18, 3.2.1.23, 3.4.16.5
   chondroitin sulfate D (GlcNAc6S-GlcA2S), free chain + H2O => chondroitin sulfate D (GlcNAc6S-GlcA2S), degradation product 1 + H+ + sulfate  (lysosome)
   Genes: CTSA and GALNS and GLB1 and NEU1

26. MAR07544, EC 3.2.1.52
   chondroitin sulfate D (GlcNAc6S-GlcA2S), degradation product 1 + H2O => chondroitin sulfate D (GlcNAc6S-GlcA2S), degradation product 2 + N-acetylgalactosamine  (lysosome)
   Genes: HEXB or HEXD or HEXA

27. MAR07545
   chondroitin sulfate D (GlcNAc6S-GlcA2S), degradation product 2 + H2O => chondroitin sulfate D (GlcNAc6S-GlcA2S), degradation product 3 + H+ + sulfate  (lysosome)

28. MAR07546, EC 3.2.1.31
   chondroitin sulfate D (GlcNAc6S-GlcA2S), degradation product 3 + H2O => chondroitin sulfate D (GlcNAc6S-GlcA2S), degradation product 4 + glucuronate  (lysosome)
   Genes: KL or GUSB

29. MAR07547, EC 3.1.6.4, 3.2.1.18, 3.2.1.23, 3.4.16.5
   chondroitin sulfate D (GlcNAc6S-GlcA2S), degradation product 4 + H2O => chondroitin sulfate D (GlcNAc6S-GlcA2S), degradation product 5 + H+ + sulfate  (lysosome)
   Genes: CTSA and GALNS and GLB1 and NEU1

30. MAR07549, EC 3.2.1.52
   chondroitin sulfate D (GlcNAc6S-GlcA2S), degradation product 5 + H2O => chondroitin sulfate D (GlcNAc6S-GlcA2S), degradation product 6 + N-acetylgalactosamine  (lysosome)
   Genes: HEXB or HEXD or HEXA

31. MAR07550
   chondroitin sulfate D (GlcNAc6S-GlcA2S), degradation product 6 + H2O => chondroitin sulfate C (GalNAc6S-GlcA), degradation product 5 + H+ + sulfate  (lysosome)

32. MAR07548, EC 3.2.1.52
   chondroitin sulfate D (GlcNAc6S-GlcA2S), degradation product 4 + 2 H2O => chondroitin sulfate D (GlcNAc6S-GlcA2S), degradation product 6 + H+ + N-acetylgalactosamine + sulfate  (lysosome)
   Genes: HEXB or HEXD or HEXA Closed in the default model.

33. MAR07543, EC 3.2.1.52
   chondroitin sulfate D (GlcNAc6S-GlcA2S), free chain + 2 H2O => chondroitin sulfate D (GlcNAc6S-GlcA2S), degradation product 2 + H+ + N-acetylgalactosamine + sulfate  (lysosome)
   Genes: HEXB or HEXD or HEXA Closed in the default model.

34. MAR07557
   chondroitin sulfate E (GalNAc4,6diS-GlcA) proteoglycan + H2O => [protein]-L-serine + chondroitin sulfate E (GalNAc4,6diS-GlcA), free chain  (lysosome)

35. MAR07558, EC 3.1.6.12
   chondroitin sulfate E (GalNAc4,6diS-GlcA), free chain + H2O => chondroitin sulfate E (GalNAc4,6diS-GlcA), degradation product 1 + H+ + sulfate  (lysosome)
   Genes: ARSB

36. MAR07560, EC 3.1.6.4, 3.2.1.18, 3.2.1.23, 3.4.16.5
   chondroitin sulfate E (GalNAc4,6diS-GlcA), degradation product 1 + H2O => chondroitin sulfate E (GalNAc4,6diS-GlcA), degradation product 2 + H+ + sulfate  (lysosome)
   Genes: CTSA and GALNS and GLB1 and NEU1

37. MAR07561, EC 3.2.1.52
   chondroitin sulfate E (GalNAc4,6diS-GlcA), degradation product 2 + H2O => chondroitin sulfate E (GalNAc4,6diS-GlcA), degradation product 3 + N-acetylgalactosamine  (lysosome)
   Genes: HEXB or HEXD or HEXA

38. MAR07562, EC 3.2.1.31
   chondroitin sulfate E (GalNAc4,6diS-GlcA), degradation product 3 + H2O => chondroitin sulfate E (GalNAc4,6diS-GlcA), degradation product 4 + glucuronate  (lysosome)
   Genes: KL or GUSB

39. MAR07563, EC 3.2.1.52
   chondroitin sulfate E (GalNAc4,6diS-GlcA), degradation product 4 + 3 H2O => chondroitin sulfate E (GalNAc4,6diS-GlcA), degradation product 7 + 2 H+ + N-acetylgalactosamine + 2 sulfate  (lysosome)
   Genes: HEXB or HEXD or HEXA

40. MAR07567
   chondroitin sulfate E (GalNAc4,6diS-GlcA), degradation product 7 + 5 H2O => D-xylose + 2 galactose + glucuronate + 2 H+ + 2 sulfate  (lysosome)

41. MAR07564, EC 3.1.6.12
   chondroitin sulfate E (GalNAc4,6diS-GlcA), degradation product 4 + H2O => chondroitin sulfate E (GalNAc4,6diS-GlcA), degradation product 5 + H+ + sulfate  (lysosome)
   Genes: ARSB Closed in the default model.

42. MAR07565, EC 3.4.16.5, 3.2.1.35, 3.1.6.4, 3.2.1.23
   chondroitin sulfate E (GalNAc4,6diS-GlcA), degradation product 5 + H2O => chondroitin sulfate E (GalNAc4,6diS-GlcA), degradation product 6 + H+ + sulfate  (lysosome)
   Genes: CTSA or HYAL2 or HYAL4 or SPAM1 or HYAL1 or GALNS or GLB1 or HYAL3 Closed in the default model.

43. MAR07566, EC 3.2.1.52
   chondroitin sulfate E (GalNAc4,6diS-GlcA), degradation product 6 + H2O => chondroitin sulfate E (GalNAc4,6diS-GlcA), degradation product 7 + N-acetylgalactosamine  (lysosome)
   Genes: HEXB or HEXD or HEXA Closed in the default model.

44. MAR07559, EC 3.2.1.35, 3.2.1.52
   chondroitin sulfate E (GalNAc4,6diS-GlcA), free chain + 3 H2O => chondroitin sulfate E (GalNAc4,6diS-GlcA), degradation product 3 + 2 H+ + N-acetylgalactosamine + 2 sulfate  (lysosome)
   Genes: HEXB or HYAL2 or HYAL4 or SPAM1 or HYAL1 or HEXD or HYAL3 or HEXA Closed in the default model.

Genes: ARSB, HEXB, HYAL2, HYAL4, SPAM1, HYAL1, HEXD, HYAL3, HEXA, KL, GUSB, IDS, IDUA, CTSA, GALNS, GLB1, NEU1